Biosynthesis of nucleotide sugars - Hyalella azteca
KEGG pathway hazt01250
Organism: Hyalella azteca (Eukaryotes > Animals > other Arthropods > Crustaceans)
The steps and any description are KEGG's general ones. This genome's genes are matched to them by orthology.
Class: Pathway map

[UDP-GlcNAc biosynthesis, eukaryotes, Fru-6P => UDP-GlcNAc (module M00892, complete in this genome)]
1. D-Fructose 6-phosphate => D-Glucosamine 6-phosphate. L-Glutamine + D-Fructose 6-phosphate <=> L-Glutamate + D-Glucosamine 6-phosphate (R00768, EC 2.6.1.16). Catalysed by glutamine---fructose-6-phosphate transaminase (isomerizing): 108669382.
2. D-Glucosamine 6-phosphate => N-Acetyl-D-glucosamine 6-phosphate. Acetyl-CoA + D-Glucosamine 6-phosphate <=> CoA + N-Acetyl-D-glucosamine 6-phosphate (R02058, EC 2.3.1.4). Catalysed by glucosamine-phosphate N-acetyltransferase: Gnpnat (108679627).
3. N-Acetyl-D-glucosamine 6-phosphate <=> N-Acetyl-alpha-D-glucosamine 1-phosphate (R08193, EC 5.4.2.3). Catalysed by phosphoacetylglucosamine mutase: nst (108671031).
4. N-Acetyl-alpha-D-glucosamine 1-phosphate => UDP-N-acetyl-alpha-D-glucosamine. UTP + N-Acetyl-alpha-D-glucosamine 1-phosphate <=> Diphosphate + UDP-N-acetyl-alpha-D-glucosamine (R00416, EC 2.7.7.23). Catalysed by UDP-N-acetylglucosamine/UDP-N-acetylgalactosamine diphosphorylase: mmy (108677160).

[UDP-Glc biosynthesis, Glc => UDP-Glc (module M00549, complete in this genome)]
1. alpha-D-Glucose => alpha-D-Glucose 6-phosphate. ATP + alpha-D-Glucose <=> ADP + alpha-D-Glucose 6-phosphate (R01786, EC 2.7.1.1). Catalysed by hexokinase: Hex-A (108670729), 108680473.
2. alpha-D-Glucose 6-phosphate => D-Glucose 1-phosphate. D-Glucose 1-phosphate <=> alpha-D-Glucose 6-phosphate (R00959, EC 5.4.2.2). Catalysed by phosphoglucomutase: Pgm1 (108665519); phosphoglucomutase / phosphopentomutase: Pgm2a (108671769).
3. D-Glucose 1-phosphate => UDP-glucose. UTP + D-Glucose 1-phosphate <=> Diphosphate + UDP-glucose (R00289, EC 2.7.7.9). Catalysed by UTP--glucose-1-phosphate uridylyltransferase: UGP (108682843).

[GDP-Man biosynthesis, Man => GDP-Man (module M01015, complete in this genome)]
1. D-Mannose => D-Mannose 6-phosphate. ATP + D-Mannose <=> ADP + D-Mannose 6-phosphate (R01326, EC 2.7.1.1). Catalysed by hexokinase: Hex-A, 108680473.
2. D-Mannose 6-phosphate <=> D-Mannose 1-phosphate (R01818, EC 5.4.2.8). Catalysed by phosphomannomutase: Pmm2 (108677089).
3. D-Mannose 1-phosphate => GDP-mannose. GTP + D-Mannose 1-phosphate <=> Diphosphate + GDP-mannose (R00885, EC 2.7.7.13). Catalysed by mannose-1-phosphate guanylyltransferase: Gmppa (108674553), Gmppb (108676943).

[UDP-Gal biosynthesis, Gal => UDP-Gal (module M00554, complete in this genome)]
1. alpha-D-Galactose => alpha-D-Galactose 1-phosphate. ATP + alpha-D-Galactose <=> ADP + alpha-D-Galactose 1-phosphate (R01092, EC 2.7.1.6). Catalysed by galactokinase: 108674756, 108683081, 108683082.
2. alpha-D-Galactose 1-phosphate => UDP-alpha-D-galactose. UDP-glucose + alpha-D-Galactose 1-phosphate <=> D-Glucose 1-phosphate + UDP-alpha-D-galactose (R00955, EC 2.7.7.12). Catalysed by UDPglucose--hexose-1-phosphate uridylyltransferase: Galt (108671103).

[GDP-L-Fuc biosynthesis, GDP-Man => GDP-L-Fuc (module M01016, complete in this genome)]
1. GDP-mannose => GDP-4-dehydro-6-deoxy-D-mannose. GDP-mannose <=> GDP-4-dehydro-6-deoxy-D-mannose + H2O (R00888, EC 4.2.1.47). Catalysed by GDPmannose 4,6-dehydratase: Gmd (108677932).
2. GDP-4-dehydro-6-deoxy-D-mannose => GDP-L-fucose. GDP-L-fucose + NADP+ <=> GDP-4-dehydro-6-deoxy-D-mannose + NADPH + H+ (R05692, EC 1.1.1.271). Catalysed by GDP-L-fucose synthase: Gmer (108668076).

[GDP-L-Fuc biosynthesis, L-Fuc => GDP-L-Fuc (module M01001, complete in this genome)]
1. L-Fucose => L-Fucose 1-phosphate. ATP + L-Fucose <=> ADP + L-Fucose 1-phosphate (R03161, EC 2.7.1.52). Catalysed by fucokinase: 108675927.
2. L-Fucose 1-phosphate => GDP-L-fucose. GTP + L-Fucose 1-phosphate <=> Diphosphate + GDP-L-fucose (R01951, EC 2.7.7.30). Catalysed by fucose-1-phosphate guanylyltransferase: 108680617.

[UDP-Xyl/L-Ara biosynthesis, UDP-Glc => UDP-Xyl => UDP-L-Ala (module M00997, partly present)]
1. UDP-glucose => UDP-glucuronate. UDP-glucose + H2O + 2 NAD+ <=> UDP-glucuronate + 2 NADH + 2 H+ (R00286, EC 1.1.1.22). Catalysed by UDPglucose 6-dehydrogenase: sgl (108677842).
2. UDP-glucuronate => UDP-D-xylose. UDP-glucuronate <=> UDP-D-xylose + CO2 (R01384, EC 4.1.1.35). Catalysed by UDP-glucuronate decarboxylase: Uxs (108669678).
3. UDP-D-xylose <=> UDP-L-arabinose. Reaction R01473. No gene is listed for this step.

[UDP-GlcA biosynthesis, myo-inositol => GlcA => UDP-GlcA (module M00994, partly present)]
1. myo-Inositol => D-Glucuronate. myo-Inositol + Oxygen <=> D-Glucuronate + H2O (R01184, EC 1.13.99.1). Catalysed by inositol oxygenase: 108669858.
2. D-Glucuronate => D-Glucuronate 1-phosphate. ATP + D-Glucuronate <=> ADP + D-Glucuronate 1-phosphate (R01476, EC 2.7.1.43). Catalysed by glucuronokinase: 108668143.
3. D-Glucuronate 1-phosphate => UDP-glucuronate. Reaction R01381. No gene is listed for this step.

[Further reactions]
  N-Acetyl-D-mannosamine 6-phosphate => N-Acetylneuraminate 9-phosphate. N-Acetylneuraminate 9-phosphate + Orthophosphate <=> N-Acetyl-D-mannosamine 6-phosphate + Phosphoenolpyruvate + H2O (R04435, EC 2.5.1.56, 2.5.1.57). Catalysed by sialic acid synthase: NANS (108677748).
  D-Fructose 6-phosphate <=> D-Mannose 6-phosphate. D-Mannose 6-phosphate <=> D-Fructose 6-phosphate (R00772, EC 5.3.1.8). Catalysed by mannose-6-phosphate isomerase: Mpi (108673196).
  N-Acetyl-alpha-D-galactosamine 1-phosphate => UDP-N-acetyl-D-galactosamine. UTP + N-Acetyl-alpha-D-galactosamine 1-phosphate <=> Diphosphate + UDP-N-acetyl-D-galactosamine (R10183, EC 2.7.7.83). Catalysed by UDP-N-acetylglucosamine/UDP-N-acetylgalactosamine diphosphorylase: mmy.
  D-Mannose 6-phosphate => 3-Deoxy-D-glycero-D-galacto-non-2-ulopyranosonate 9-phosphate. Phosphoenolpyruvate + D-Mannose 6-phosphate + H2O <=> 3-Deoxy-D-glycero-D-galacto-non-2-ulopyranosonate 9-phosphate + Orthophosphate (R11439, EC 2.5.1.132). Catalysed by sialic acid synthase: NANS.
  N-Acetyl-D-glucosamine => N-Acetyl-D-glucosamine 6-phosphate. ATP + N-Acetyl-D-glucosamine <=> ADP + N-Acetyl-D-glucosamine 6-phosphate (R01201, EC 2.7.1.59). Catalysed by N-acetylglucosamine kinase: 108667008.
  UDP-glucose <=> UDP-alpha-D-galactose (R00291, EC 5.1.3.2). Catalysed by UDP-glucose 4-epimerase: 108671970, 108672160.
  alpha-D-Glucose 6-phosphate <=> D-Fructose 6-phosphate (R13199, EC 5.3.1.9). Catalysed by glucose-6-phosphate isomerase: Pgi (108679463).
  D-Fructose => D-Fructose 6-phosphate. ATP + D-Fructose <=> ADP + D-Fructose 6-phosphate (R00760, EC 2.7.1.1). Catalysed by hexokinase: Hex-A, 108680473.
  D-Glucosamine => D-Glucosamine 6-phosphate. ATP + D-Glucosamine <=> ADP + D-Glucosamine 6-phosphate (R01961, EC 2.7.1.1). Catalysed by hexokinase: Hex-A, 108680473.
  N-Acetyl-D-galactosamine => N-Acetyl-alpha-D-galactosamine 1-phosphate. N-Acetyl-D-galactosamine + ATP <=> N-Acetyl-alpha-D-galactosamine 1-phosphate + ADP (R08967, EC 2.7.1.157). Catalysed by N-acetylgalactosamine kinase: 108675693.

[Modules complete in this genome]
  UDP-Glc biosynthesis, Glc => UDP-Glc (M00549)
  UDP-Gal biosynthesis, Gal => UDP-Gal (M00554)
  UDP-GlcNAc biosynthesis, eukaryotes, Fru-6P => UDP-GlcNAc (M00892)
  GDP-L-Fuc biosynthesis, GDP-Man => GDP-L-Fuc (M01016)
  UDP-GlcNAc biosynthesis, GlcNAc => UDP-GlcNAc (M01003)
  GDP-Man biosynthesis, Man => GDP-Man (M01015)
  GDP-L-Fuc biosynthesis, L-Fuc => GDP-L-Fuc (M01001)
  GDP-Man biosynthesis, Fru-6P => GDP-Man (M01000)
